Pathway: Taurine and hypotaurine metabolism - Halomonas sp. SS10-MC5
KEGG pathway hcam00430
Organism: Halomonas sp. SS10-MC5 (Prokaryotes > Bacteria > other Gammaproteobacteria > Halomonas)
Projected from a reference pathway through KEGG orthologs, so not all of it need apply to this organism.
Class: Metabolism > Metabolism of other amino acids

[Phosphate acetyltransferase-acetate kinase pathway, acetyl-CoA => acetate (module M00579, complete in this genome)]
Step 1: Acetyl-CoA <=> Acetyl phosphate. Acetyl-CoA + Orthophosphate <=> CoA + Acetyl phosphate (R00230, EC 2.3.1.8). Catalysed by phosphate acetyltransferase: I4484_08780; phosphate acetyltransferase: pta (I4484_06275).
Step 2: Acetyl phosphate <=> Acetate. ATP + Acetate <=> ADP + Acetyl phosphate (R00315, EC 2.7.2.1). Catalysed by acetate kinase: I4484_06280, I4484_08785.

[Further reactions]
  L-Glutamate => 2-Oxoglutarate. L-Glutamate + NAD+ + H2O <=> 2-Oxoglutarate + Ammonia + NADH + H+ (R00243, EC 1.4.1.2). Catalysed by glutamate dehydrogenase: I4484_07390.
  Taurine => 5-L-Glutamyl-taurine. (5-L-Glutamyl)-peptide + Taurine <=> Peptide + 5-L-Glutamyl-taurine (R01687, EC 2.3.2.2). Catalysed by gamma-glutamyltranspeptidase / glutathione hydrolase: ggt (I4484_09960), I4484_11655, I4484_02950.
  L-Alanine <=> Pyruvate. L-Alanine + NAD+ + H2O <=> Pyruvate + Ammonia + NADH + H+ (R00396, EC 1.4.1.1). Catalysed by alanine dehydrogenase: ald (I4484_02505).

[Modules complete in this genome]
  Phosphate acetyltransferase-acetate kinase pathway, acetyl-CoA => acetate (M00579)
